One subsystem of Vibrio cholerae O1 biovar eltor str. N16961 SEED model (ModelSEED/ProjectNotebooks), a genome-scale metabolic model of Vibrio cholerae O1 biovar El Tor str. N16961: 4 reactions and 5 genes.

reaction | equation | compartment | EC | gene rule | PMID
L-Arginine carboxy-lyase | L-Arginine + H+ => CO2 + Agmatine | cytosol | 4.1.1.19 | peg.3542 or peg.4339 | -
Agmatine amidinohydrolase | H2O + Agmatine <=> Urea + Putrescine | cytosol | 3.5.3.11 | peg.3541 | -
L-Ornithine carboxy-lyase | Ornithine + H+ => CO2 + Putrescine | cytosol | 4.1.1.17 | peg.3786 | -
Methylthioadenosine methylthioribohydrolase | H2O + 5-Methylthioadenosine <=> Adenine + 5-Methylthio-D-ribose | cytosol | 3.2.2.9 | peg.2350 | -

Genes: peg.3542, peg.4339, peg.3786, peg.2350, peg.3541

Subsystem: Polyamine Metabolism